KBase model GCF_000968195.1: Cysteine and methionine metabolism
Organism: Xenorhabdus doucetiae
19 reactions and 19 genes.
The model file names no subsystems; reactions are grouped by the subsystem or pathway that their identifiers have in BiGG, VMH, KEGG or MetaCyc, so a group may be only a fragment of its pathway.

1. acetyl-CoA:L-serine O-acetyltransferase (rxn00423_c0), EC 2.3.1.30
   Acetyl-CoA + L-Serine → CoA + O-Acetyl-L-serine  (cytosol)
   Genes: XDD1_RS00790

2. O3-acetyl-L-serine:hydrogen-sulfide 2-amino-2-carboxyethyltransferase (rxn00649_c0), EC 2.5.1.47, 2.5.1.65
   H2S + O-Acetyl-L-serine → Acetate + L-Cysteine  (cytosol)
   Genes: (XDD1_RS12605 and XDD1_RS12515) or XDD1_RS04120

3. O-Acetyl-L-homoserine succinate-lyase (adding cysteine) (rxn02302_c0), EC 2.5.1.48
   L-Cysteine + O-Acetyl-L-homoserine ⇌ Acetate + H+ + Cystathionine  (cytosol)
   Genes: XDD1_RS01000

4. L-Cysteine hydrogen-sulfide-lyase (deaminating; pyruvate-forming) (rxn00566_c0), EC 4.1.99.1, 4.4.1.1, 4.4.1.28
   H2O + L-Cysteine → NH3 + Pyruvate + H+ + H2S  (cytosol)
   Genes: XDD1_RS14050 or (XDD1_RS03715 and XDD1_RS13700)

5. O4-succinyl-L-homoserine:hydrogen sulfide S-(3-amino-3-carboxypropyl)transferase (rxn05957_c0), EC 2.5.1.-, 2.5.1.48
   H2S + O-Succinyl-L-homoserine → Succinate + Homocysteine  (cytosol)
   Genes: XDD1_RS02605

6. 5-Methyltetrahydropteroyltri-L-glutamate:L-homocysteine S-methyltransferase (rxn03052_c0), EC 2.1.1.14
   Homocysteine + 5-Methyltetrahydropteroyltri-L-glutamate ⇌ L-Methionine + Tetrahydropteroyltri-L-glutamate  (cytosol)
   Genes: XDD1_RS14835

7. ATP:L-methionine S-adenosyltransferase (rxn00126_c0), EC 2.5.1.6
   H2O + ATP + L-Methionine → Phosphate + PPi + S-Adenosyl-L-methionine + H+  (cytosol)
   Genes: XDD1_RS14490

8. S-adenosyl-L-methionine carboxy-lyase [(5-deoxy-5-adenosyl)(3-aminopropyl)methylsulfonium-forming] (rxn00127_c0), EC 4.1.1.50
   S-Adenosyl-L-methionine + H+ → CO2 + S-Adenosylmethioninamine  (cytosol)
   Genes: XDD1_RS14185 or (XDD1_RS05960 and XDD1_RS18630)

9. S-Adenosylmethioninamine:putrescine 3-aminopropyltransferase (rxn01406_c0), EC 2.5.1.16
   Putrescine + S-Adenosylmethioninamine → H+ + 5-Methylthioadenosine + Spermidine  (cytosol)

10. Methylthioadenosine methylthioribohydrolase (rxn01021_c0), EC 3.2.2.16, 3.2.2.9
   H2O + 5-Methylthioadenosine ⇌ Adenine + 5-Methylthio-D-ribose  (cytosol)
   Genes: XDD1_RS14410

11. S-Adenosyl-L-homocysteine homocysteinylribohydrolase (rxn00143_c0), EC 3.2.2.9
   H2O + S-Adenosyl-homocysteine ⇌ Adenine + S-Ribosylhomocysteine  (cytosol)
   Genes: XDD1_RS14410

12. ATP:S5-methyl-5-thio-D-ribose 1-phosphotransferase (rxn02894_c0), EC 2.7.1.100
   ATP + 5-Methylthio-D-ribose ⇌ ADP + H+ + methylthioribose-1-phosphate  (cytosol)
   Genes: XDD1_RS12430

13. 5-Methylthio-5-deoxy-D-ribose-1-phosphate ketol-isomerase (rxn03057_c0), EC 5.3.1.23
   methylthioribose-1-phosphate ⇌ methylthioribulose-1-phosphate  (cytosol)
   Genes: XDD1_RS12435

14. L-methionine:oxidized-thioredoxin S-oxidoreductase (rxn06077_c0), EC 1.8.4.13, 1.8.4.14
   H2O + L-Methionine + trdox ⇌ L-Methionine S-oxide + trdrd  (cytosol)
   Genes: XDD1_RS02120

15. O-acetyl-L-homoserine acetate-lyase (L-homocysteine forming) (rxn06078_c0)
   H2S2O3 + O-Acetyl-L-homoserine + trdrd → Acetate + H+ + Sulfite + Homocysteine + trdox  (cytosol)
   Genes: XDD1_RS02605

16. 5-Methyltetrahydrofolate:L-homocysteine S-methyltransferase (rxn00693_c0), EC 2.1.1.13
   Homocysteine + 5-Methyltetrahydrofolate → L-Methionine + Tetrahydrofolate  (cytosol)

17. O-acetyl-L-homoserine:hydrogen sulfide S-(3-amino-3-carboxypropyl)transferase (rxn00952_c0), EC 2.5.1.49, 4.2.99.10
   H2S + O-Acetyl-L-homoserine → Acetate + Homocysteine  (cytosol)
   Genes: XDD1_RS02605

18. Succinyl-CoA:L-homoserine O-succinyltransferase (rxn01304_c0), EC 2.3.1.46
   Succinyl-CoA + L-Homoserine → CoA + O-Succinyl-L-homoserine  (cytosol)
   Genes: XDD1_RS15100

19. O-Succinyl-L-homoserine succinate-lyase (deaminating; 2-oxobutanoate-forming) (rxn00740_c0), EC 2.5.1.48, 4.3.1.-
   H2O + O-Succinyl-L-homoserine → NH3 + Succinate + H+ + 2-Oxobutyrate  (cytosol)
   Genes: XDD1_RS01000

Genes: XDD1_RS00790, XDD1_RS14410, XDD1_RS12605, XDD1_RS12515, XDD1_RS04120, XDD1_RS12435, XDD1_RS02605, XDD1_RS14835, XDD1_RS14050, XDD1_RS03715, XDD1_RS13700, XDD1_RS14490, XDD1_RS01000, XDD1_RS12430, XDD1_RS02120, XDD1_RS15100, XDD1_RS14185, XDD1_RS05960, XDD1_RS18630